Path2Models BMID000000140901: Glucosinolate biosynthesis
Organism: Nitrosococcus oceani (strain ATCC 19707 / NCIMB 11848)
3 reactions and 3 genes.
The model assigns no subsystems; reactions are grouped by the KEGG pathway of their KEGG reaction, so a group may be only a fragment of its pathway. Arrows are two-way because the pipeline did not curate directions.

1. L-Valine:2-oxoglutarate aminotransferase, EC 2.6.1.42, 2.6.1.6
   3-methyl-2-oxobutanoate + L-glutamate <=> L-valine zwitterion + 2-oxoglutarate  (intracellular)
   Genes: Noc_0136 or Noc_1436 or MetaCyc_GCI3_137_MONOMER

2. L-Isoleucine:2-oxoglutarate aminotransferase, EC 2.6.1.42, 2.6.1.67
   2-oxoglutarate + L-isoleucine zwitterion <=> (S)-3-methyl-2-oxovalerate + L-glutamate  (intracellular)
   Genes: Noc_0136 or Noc_1436 or MetaCyc_GCI3_137_MONOMER

3. L-Leucine:2-oxoglutarate aminotransferase, EC 2.6.1.42, 2.6.1.6, 2.6.1.67
   4-methyl-2-oxopentanoate + L-glutamate <=> L-leucine zwitterion + 2-oxoglutarate  (intracellular)
   Genes: Noc_0136 or Noc_1436 or MetaCyc_GCI3_137_MONOMER

Genes: Noc_0136, Noc_1436, MetaCyc_GCI3_137_MONOMER